Supplementary File S3 iTery101_v2 Genome Scale Reconstruction (boylelab/Joseph-Gardner-Dissertation): genome-scale metabolic model of an organism or community that the file does not name (continued)
- Biosynthesis of amino acids or Biosynthesis of antibiotics or Biosynthesis of secondary metabolites or Carbohydrate metabolism or Carbon fixation in photosynthetic organisms or Carbon metabolism or Glycolysis/Gluconeogenesis or Microbial metabolism in diverse environments: 1, 1
- Biosynthesis of antibiotics or Biosynthesis of secondary metabolites or Carbohydrate metabolism or Fructose and mannose metabolism or Glycolysis/Gluconeogenesis or Microbial metabolism in diverse environments or Pentose phosphate pathway: 1, 2
- Biosynthesis of antibiotics or Biosynthesis of secondary metabolites or Carbohydrate metabolism or Energy metabolism or Fructose and mannose metabolism or Galactose metabolism or Glycolysis/Gluconeogenesis or Methane metabolism or Microbial metabolism in diverse environments or Pentose phosphate pathway: 1, 1
- Amino sugar and nucleotide sugar metabolism or Biosynthesis of antibiotics or Biosynthesis of secondary metabolites or Carbohydrate metabolism or Carbon metabolism or Glycolysis/Gluconeogenesis or Microbial metabolism in diverse environments or Pentose phosphate pathway or Starch and sucrose metabolism: 1, 1
- Amino acid metabolism or Biosynthesis of amino acids or Biosynthesis of antibiotics or Biosynthesis of secondary metabolites or Carbohydrate metabolism or Carbon fixation in photosynthetic organisms or Carbon metabolism or Glycolysis/Gluconeogenesis or Microbial metabolism in diverse environments: 1, 1
- Amino sugar and nucleotide sugar metabolism or Biosynthesis of antibiotics or Biosynthesis of secondary metabolites or Carbohydrate metabolism or Galactose metabolism or Glycolysis/Gluconeogenesis or Microbial metabolism in diverse environments or Nucleotide metabolism or Pentose phosphate pathway or Purine metabolism or Starch and sucrose metabolism or Streptomycin biosynthesis: 1, 2
- Amino acid metabolism or Biosynthesis of amino acids or Biosynthesis of antibiotics or Biosynthesis of secondary metabolites or Carbohydrate metabolism or Carbon metabolism or Glycolysis/Gluconeogenesis or Microbial metabolism in diverse environments or Nucleotide metabolism or Purine metabolism or Pyruvate metabolism: 1, 1
- Amino acid metabolism or Biosynthesis of amino acids or Biosynthesis of antibiotics or Biosynthesis of secondary metabolites or Carbohydrate metabolism or Carbon fixation in photosynthetic organisms or Carbon metabolism or Fructose and mannose metabolism or Glycolysis/Gluconeogenesis or Inositol phosphate metabolism or Microbial metabolism in diverse environments: 1, 1
- 2-Oxocarboxylic acid metabolism or Amino acid metabolism or Biosynthesis of amino acids or Biosynthesis of antibiotics or Biosynthesis of secondary metabolites or Butanoate metabolism or C5-Branched dibasic acid metabolism or Carbohydrate metabolism or Leucine and isoleucine metabolism or Pantothenate and CoA metabolism or Valine: 1, 3
- 2-Oxocarboxylic acid metabolism or Amino acid metabolism or Biosynthesis of amino acids or Biosynthesis of antibiotics or Biosynthesis of secondary metabolites or Carbohydrate metabolism or Leucine and isoleucine metabolism or Pantothenate and CoA metabolism or Valine: 1, 2
- Amino acid metabolism or Biosynthesis of antibiotics or Biosynthesis of secondary metabolites or Cysteine and methionine metabolism or Leucine and isoleucine metabolism or Valine: 1, 3
- Amino acid metabolism or Biosynthesis of amino acids or Biosynthesis of antibiotics or Biosynthesis of secondary metabolites or Cysteine and methionine metabolism: 1, 2
- Amino acid metabolism or Arginine and proline metabolism or Nitrogen metabolism: 1, 1
- Nitrogen metabolism: 1, 5
- Amino acid metabolism or Biosynthesis of amino acids or D-Glutamine and D-glutamate metabolism or Nitrogen metabolism: 1, 2
- Alanine metabolism or Amino acid metabolism or Aspartate metabolism or Glutamate and glutamine metabolism or Lysine biosynthesis or Nitrogen metabolism: 1, 1
- Microbial metabolism in diverse environments or Nitrogen metabolism: 1, 3
- Metabolism of cofactors and vitamins or Nicotinate and nicotinamide metabolism or Nucleotide metabolism or Purine metabolism: 1, 1
- Alanine metabolism or Amino acid metabolism or Aspartate metabolism or Glutamate and glutamine metabolism or Nucleotide metabolism or Purine metabolism: 1, 1
- Alanine metabolism or Amino acid metabolism or Aspartate metabolism or Biosynthesis of antibiotics or Biosynthesis of secondary metabolites or Glutamate and glutamine metabolism or Metabolism of cofactors and vitamins or Nucleotide metabolism or Purine metabolism: 1, 1
- Alanine metabolism or Amino acid metabolism or Aspartate metabolism or Glutamate and glutamine metabolism or Pyrimidine metabolism: 1, 1
- Biosynthesis of secondary metabolites or Nucleotide metabolism or Purine metabolism: 1, 2
- Carbohydrate metabolism or Pentose phosphate pathway: 1, 1
- Butanoate metabolism or Carbohydrate metabolism or Microbial metabolism in diverse environments or Propanoate metabolism or Pyruvate metabolism: 1, 0
- 2-Oxocarboxylic acid metabolism or Amino acid metabolism or Biosynthesis of amino acids or Biosynthesis of antibiotics or Biosynthesis of secondary metabolites or Phenylalanine metabolism or Phenylalanine metabolism or Tyrosine and tryptophan biosynthesis: 1, 2
- Biosynthesis of secondary metabolites or Pigment metabolism or Porphyrin and chlorophyll metabolism or Terpenoid backbone biosynthesis: 1, 3
- Biosynthesis of antibiotics or Biosynthesis of secondary metabolites or Pigment metabolism or Porphyrin and chlorophyll metabolism: 1, 3
- Biosynthesis of antibiotics or Biosynthesis of secondary metabolites or Carbohydrate metabolism or Carbon fixation in photosynthetic organisms or Carbon metabolism or Microbial metabolism in diverse environments or Pentose phosphate pathway or Glycogen degradation: 1, 1
- Amino acid metabolism or Arginine and proline metabolism or Biosynthesis of amino acids or Biosynthesis of antibiotics or Carbapenem metabolism: 1, 1
- Metabolism of cofactors and vitamins or Nucleotide metabolism or One carbon pool by folate or Pyrimidine metabolism: 1, 2
- Carbohydrate metabolism or Carbon metabolism or Pyruvate metabolism: 1, 1
- 2-Oxocarboxylic acid metabolism or Amino acid metabolism or Biosynthesis of amino acids or Biosynthesis of secondary metabolites or Carbohydrate metabolism or Carbon metabolism or Leucine and isoleucine metabolism or Pyruvate metabolism or Valine: 1, 3
- Amino acid metabolism or Biosynthesis of antibiotics or Biosynthesis of secondary metabolites or Carbohydrate metabolism or Carbon metabolism or Chloroalkane and chloroalkene degradation or Degradation of aromatic compounds or Energy metabolism or Glycolysis/Gluconeogenesis or Lipid metabolism or Lysine degradation or Methane metabolism or Microbial metabolism in diverse environments or Naphthalene degradation or Tyrosine metabolism or Xenobiotics biodegradation and metabolism: 1, 1
- Carbohydrate metabolism or Pyruvate metabolism: 1, 1
- Carbohydrate metabolism or Carbon metabolism or Environmental Information Processing or Pyruvate metabolism or Two-component system: 1, 1
- Carbohydrate metabolism or Carbon metabolism or Energy metabolism or Methane metabolism or Microbial metabolism in diverse environments or Pyruvate metabolism: 1, 3
- Amino acid metabolism or Biosynthesis of amino acids or Biosynthesis of secondary metabolites or Leucine and isoleucine metabolism or Valine: 1, 1
- Carbon metabolism or Nitrogen metabolism or Cyanophycin degradation: 1, 1
- Amino acid metabolism or Carbon metabolism or Nitrogen metabolism or Cyanophycin synthesis: 1, 1
- 2-Oxocarboxylic acid metabolism or Amino acid metabolism or Biosynthesis of amino acids or Biosynthesis of antibiotics or Biosynthesis of secondary metabolites or Butanoate metabolism or C5-Branched dibasic acid metabolism or Carbohydrate metabolism or Leucine and isoleucine metabolism or Metabolism of cofactors and vitamins or Pantothenate and CoA metabolism or Valine: 1, 3
- Amino acid metabolism or Biosynthesis of amino acids or Biosynthesis of antibiotics or Biosynthesis of secondary metabolites or Lysine biosynthesis: 1, 0
- Amino acid metabolism or Biosynthesis of amino acids or Biosynthesis of antibiotics or Biosynthesis of secondary metabolites or Lysine biosynthesis or Microbial metabolism in diverse environments or Monobactam biosynthesis: 1, 1
- Amino acid metabolism or Biosynthesis of amino acids or Biosynthesis of secondary metabolites or Cysteine and methionine metabolism: 1, 1
- Biosynthesis of secondary metabolites or Metabolism of cofactors and vitamins or Pantothenate and CoA metabolism: 1, 1
- Amino acid metabolism or Biosynthesis of secondary metabolites or Metabolism of cofactors and vitamins or Pantothenate and CoA metabolism: 1, 1
- Amino acid metabolism or Biosynthesis of antibiotics or Biosynthesis of secondary metabolites or Carbohydrate metabolism or Carbon metabolism or Glycine or Glyoxylate and dicarboxylate metabolism or Metabolism of cofactors and vitamins or One carbon pool by folate or Serine and threonine metabolism or Photorespiration: 1, 3
- Amino acid metabolism or Biosynthesis of amino acids or Biosynthesis of antibiotics or Biosynthesis of secondary metabolites or Carbohydrate metabolism or Carbon metabolism or Cyanoamino acid metabolism or Energy metabolism or Glycine or Glyoxylate and dicarboxylate metabolism or Metabolism of cofactors and vitamins or Metabolism of other amino acids or Methane metabolism or Microbial metabolism in diverse environments or One carbon pool by folate or Serine and threonine metabolism or Photorespiration: 1, 1
- Alanine metabolism or Amino acid metabolism or Aspartate metabolism or Glutamate and glutamine metabolism or Metabolism of other amino acids or Taurine and hypotaurine metabolism: 1, 1
- Alanine metabolism or Metabolism of other amino acids or Vancomycin resistance: 1, 1
- beta-Alanine metabolism or Biosynthesis of secondary metabolites or Metabolism of cofactors and vitamins or Metabolism of other amino acids or Pantothenate and CoA metabolism: 1, 1
- 2-Oxocarboxylic acid metabolism or Amino acid metabolism or Arginine and proline metabolism or Biosynthesis of amino acids or Biosynthesis of antibiotics or Biosynthesis of secondary metabolites or Lysine biosynthesis: 1, 1
- Amino acid metabolism or Arginine and proline metabolism or Biosynthesis of antibiotics or Biosynthesis of secondary metabolites or Lysine biosynthesis: 1, 1
- Amino acid metabolism or Arginine and proline metabolism or Lysine biosynthesis: 1, 1
- Alanine metabolism or Amino acid metabolism or Aspartate metabolism or Glutamate and glutamine metabolism or Nucleotide metabolism or Pyrimidine metabolism: 1, 2
- Amino acid metabolism or Arginine and proline metabolism or Biosynthesis of amino acids or Biosynthesis of antibiotics or Biosynthesis of secondary metabolites or Lysine biosynthesis: 1, 1
- Alanine metabolism or Amino acid metabolism or Aspartate metabolism or Biosynthesis of secondary metabolites or Cyanoamino acid metabolism or Glutamate and glutamine metabolism or Metabolism of other amino acids: 1, 2
- 2-Oxocarboxylic acid metabolism or Alanine metabolism or Amino acid metabolism or Arginine and proline metabolism or Aspartate metabolism or Biosynthesis of amino acids or Biosynthesis of antibiotics or Biosynthesis of secondary metabolites or Cysteine and methionine metabolism or Glutamate and glutamine metabolism or Lysine biosynthesis or Novobiocin biosynthesis or Phenylalanine metabolism or Phenylalanine metabolism or Tyrosine and tryptophan biosynthesis or Tyrosine metabolism: 1, 2
- 2-Oxocarboxylic acid metabolism or Biosynthesis of amino acids or Biosynthesis of secondary metabolites or Leucine and isoleucine metabolism or Pyruvate metabolism or Valine: 1, 1
- Amino acid metabolism or Tyrosine metabolism: 1, 2
- Biosynthesis of antibiotics or Energy metabolism or Microbial metabolism in diverse environments or Sulfur metabolism: 1, 1
- Energy metabolism or Microbial metabolism in diverse environments or Nucleotide metabolism or Purine metabolism or Sulfur metabolism: 1, 2
- Biosynthesis of antibiotics or Biosynthesis of secondary metabolites or Energy metabolism or Metabolism of other amino acids or Microbial metabolism in diverse environments or Monobactam biosynthesis or Nucleotide metabolism or Purine metabolism or Selenocompound metabolism or Sulfur metabolism: 1, 1
- Amino acid metabolism or Biosynthesis of amino acids or Biosynthesis of antibiotics or Biosynthesis of secondary metabolites or Cysteine and methionine metabolism or Glycine or Lysine biosynthesis or Microbial metabolism in diverse environments or Serine and threonine metabolism: 1, 1
- Nucleotide metabolism or Pyrimidine metabolism or Small molecule metabolism: 1, 1
- Amino acid metabolism or Biosynthesis of secondary metabolites or Phenylalanine metabolism or Small molecule metabolism or Tryptophan metabolism: 1, 3
- Amino sugar and nucleotide sugar metabolism or Biosynthesis of secondary metabolites or Carbohydrate metabolism or Starch and sucrose metabolism: 1, 1
- Biosynthesis of secondary metabolites or Carbohydrate metabolism or Starch and sucrose metabolism or Glycogen degradation: 1, 2
- Amino sugar and nucleotide sugar metabolism or Biosynthesis of antibiotics or Carbohydrate metabolism or Galactose metabolism or Pentose and glucuronate interconversions or Starch and sucrose metabolism: 1, 1
- Amino sugar and nucleotide sugar metabolism or Carbohydrate metabolism or Galactose metabolism: 1, 2
- 2-Oxocarboxylic acid metabolism or Amino acid metabolism or Biosynthesis of antibiotics or Biosynthesis of secondary metabolites or Carbohydrate metabolism or Lysine degradation or Microbial metabolism in diverse environments or Tryptophan metabolism: 1, 3
- 2-Oxocarboxylic acid metabolism or Biosynthesis of antibiotics or Biosynthesis of secondary metabolites or Carbohydrate metabolism or Carbon metabolism or Citrate cycle or Glycolysis/Gluconeogenesis or Microbial metabolism in diverse environments or Pyruvate metabolism: 1, 1
- 2-Oxocarboxylic acid metabolism or Biosynthesis of antibiotics or Biosynthesis of secondary metabolites or Butanoate metabolism or Carbohydrate metabolism or Carbon fixation in photosynthetic organisms or Citrate cycle or Microbial metabolism in diverse environments or Oxidative phosphorylation: 1, 3
- 2-Oxocarboxylic acid metabolism or Biosynthesis of antibiotics or Biosynthesis of secondary metabolites or Carbohydrate metabolism or Carbon metabolism or Citrate cycle or Microbial metabolism in diverse environments or Pyruvate metabolism: 1, 1
- 2-Oxocarboxylic acid metabolism or Biosynthesis of amino acids or Biosynthesis of antibiotics or Biosynthesis of secondary metabolites or Carbohydrate metabolism or Carbon metabolism or Citrate cycle or Glutathione metabolism or Microbial metabolism in diverse environments: 1, 1
- 2-Oxocarboxylic acid metabolism or Amino acid metabolism or Biosynthesis of amino acids or Biosynthesis of antibiotics or Biosynthesis of secondary metabolites or Carbohydrate metabolism or Carbon metabolism or Citrate cycle or Glyoxylate and dicarboxylate metabolism or Microbial metabolism in diverse environments or Propanoate metabolism: 1, 1
- 2-Oxocarboxylic acid metabolism or Biosynthesis of amino acids or Biosynthesis of antibiotics or Biosynthesis of secondary metabolites or Carbohydrate metabolism or Carbon metabolism or Citrate cycle or Glyoxylate and dicarboxylate metabolism or Microbial metabolism in diverse environments: 1, 1
- Carbohydrate metabolism or Citrate cycle or Nucleotide metabolism or Pyrimidine metabolism: 1, 1
- Alanine metabolism or Amino acid metabolism or Aspartate metabolism or Butanoate metabolism or Carbohydrate metabolism or Citrate cycle or Glutamate and glutamine metabolism or Lysine degradation or Microbial metabolism in diverse environments or Nicotinate and nicotinamide metabolism or Tyrosine metabolism: 1, 1
- Biosynthesis of antibiotics or Biosynthesis of secondary metabolites or C5-Branched dibasic acid metabolism or Carbohydrate metabolism or Carbon metabolism or Citrate cycle or Microbial metabolism in diverse environments or Propanoate metabolism: 1, 2
- Biosynthesis of secondary metabolites or Metabolism of cofactors and vitamins or Ubiquinone and other terpenoid-quinone biosynthesis: 1, 1
- Biosynthesis of antibiotics or Biosynthesis of secondary metabolites or Terpenoid backbone biosynthesis: 1, 1
- Amino acid metabolism or Biosynthesis of amino acids or Biosynthesis of secondary metabolites or Glycine or Microbial metabolism in diverse environments or Serine and threonine metabolism: 1, 1
- Amino acid metabolism or Biosynthesis of amino acids or Biosynthesis of antibiotics or Biosynthesis of secondary metabolites or Glycine or Microbial metabolism in diverse environments or Serine and threonine metabolism: 1, 1
- Amino acid metabolism or Biosynthesis of amino acids or Biosynthesis of antibiotics or Biosynthesis of secondary metabolites or Carbon metabolism or Cysteine and methionine metabolism or Energy metabolism or Microbial metabolism in diverse environments or Sulfur metabolism: 1, 1
- Amino acid metabolism or Biosynthesis of amino acids or Biosynthesis of secondary metabolites or Glycine or Metabolism of cofactors and vitamins or Microbial metabolism in diverse environments or Serine and threonine metabolism or Vitamin B6 metabolism: 1, 2
- RNA metabolism or Transport: 1, 1
- Amino acid metabolism or Biosynthesis of amino acids or Biosynthesis of antibiotics or Biosynthesis of secondary metabolites or Glycine or Phenylalanine metabolism or Serine and threonine metabolism or Tyrosine and tryptophan biosynthesis: 1, 2
- Amino acid metabolism or Biosynthesis of amino acids or Biosynthesis of secondary metabolites or Phenylalanine metabolism or Tyrosine and tryptophan biosynthesis: 1, 1
- 2-Oxocarboxylic acid metabolism or Amino acid metabolism or Biosynthesis of amino acids or Biosynthesis of antibiotics or Biosynthesis of secondary metabolites or Phenylalanine metabolism or Tyrosine and tryptophan biosynthesis or Tyrosine metabolism: 1, 3
- Amino acid metabolism or Biosynthesis of antibiotics or Biosynthesis of secondary metabolites or Leucine and isoleucine metabolism or Valine: 1, 1
- Amino acid metabolism or Biosynthesis of amino acids or Leucine and isoleucine metabolism or Valine: 1, 2
- Biosynthesis of antibiotics or Biosynthesis of secondary metabolites or Metabolism of cofactors and vitamins or Metabolism of terpenoids and polyketides or Terpenoid backbone biosynthesis or Thiamine metabolism: 1, 1
- Metabolism of cofactors and vitamins or Thiamine metabolism: 1, 1
- Objective: 1, 0

Biomass reaction biomass_12dgr: 1.0739 1 2-Diacyl-3-beta-D-galactosyl-sn-glycerol (n-C18 2) + 0.750106 1 2-Diacyl-3-beta-D-galactosyl-sn-glycerol (n-C14) + 2.251 1 2-Diacyl-3-beta-D-galactosyl-sn-glycerol (n-C18 1) + 0.242911 1 2-Diacyl-3-beta-D-galactosyl-sn-glycerol (n-C18) + 9.02017 1 2-Diacyl-3-beta-D-galactosyl-sn-glycerol (n-C16) + 0.582561 1 2-Diacyl-3-beta-D-galactosyl-sn-glycerol (n-C18 3) + 0.544263 1 2-Diacyl-3-beta-D-galactosyl-sn-glycerol (n-C16 1) + 7.26964 1 2-Diacyl-3-beta-D-galactosyl-sn-glycerol (n-C14 1) => 1_2-Diacyl-3-beta-D-galactosyl-sn-glycerol

Biomass reaction biomass: 0.0007349 NADPH + 1.286e-05 NADP+ + 0.00139171 DNA + 0.00998734 chlorophyll_a + 0.01592 NAD+ + 0.001408 Succinyl-CoA + 0.0263707 (3Z)-phycoerythrobilin + 0.00388709 Tery Lipid Based on FA + 0.002876 RNA + 0.0444975 (2R,3Z)-phycocyanobilin + 0.008573 Coenzyme_A + 0.001041 FAD + 544 Water + 544 ATP + 0.001076 10-Formyltetrahydrofolate + 0.00021165 protein + 0.001715 AMP + 0.003736 AcCoA + 0.001076 5-10-Methylenetetrahydrofolate + 0.0005083 NADH => 544 Inorganic Phosphate + 544 H+ + 544 ADP + biomass